Bile acid metabolism in Enterococcus faecium F9730129 1
Subsystem of AGORA2 Enterococcus faecium F9730129 1, a genome-scale metabolic model of Enterococcus faecium F9730129 1, version 2.01. It holds 4 reactions and 2 genes.

- glycochenodeoxycholate + H2O -> chenodeoxycholate + Glycine + H+ in the extracellular space. Glycochenodeoxycholate hydrolysis by bile salt hydrolase (EC 3.5.1.24), encoded by 1157479.3.2026.peg or 1157479.3.2569.peg.
- glycocholate + H2O -> Cholate + Glycine + H+ in the extracellular space. Glycocholate hydrolysis by bile salt hydrolase (EC 3.5.1.24), encoded by 1157479.3.2026.peg or 1157479.3.2569.peg.
- H2O + taurochenodeoxycholate -> chenodeoxycholate + H+ + Taurine in the extracellular space. Taurochenodeoxycholate hydrolysis by bile salt hydrolase (EC 3.5.1.24, EC 3.5.1.74), encoded by 1157479.3.2026.peg or 1157479.3.2569.peg.
- H2O + taurocholate -> Cholate + H+ + Taurine in the extracellular space. Taurocholate hydrolysis by bile salt hydrolase (EC 3.5.1.24), encoded by 1157479.3.2026.peg or 1157479.3.2569.peg.